L-cysteine biosynthesis VI (reverse transsulfuration) in an organism or community that the file does not name
Subsystem of UTI89 (PaulineGHG/aucomana), a genome-scale metabolic model of an organism or community that the file does not name. It holds 3 reactions and 3 genes.

1. S-Adenosyl-L-homocysteine homocysteinylribohydrolase
   S-adenosyl-L-homocysteine + H2O -> S-ribosyl-L-homocysteine + adenine  (cytosol)
   Genes: UTI89_C0175

2. S-ribosylhomocysteinase
   S-ribosyl-L-homocysteine -> L-homocysteine + autoinducer 2  (cytosol)
   Genes: UTI89_C3049

3. cystathionine gamma-synthase
   O-succinyl-L-homoserine + L-cysteine <-> L-cystathionine + H+ + succinate  (cytosol)
   Genes: UTI89_C4524

Genes: UTI89_C0175, UTI89_C4524, UTI89_C3049